# Phosphatidylethanolamine Biosynthesis PE(18:3(9Z,12Z,15Z)/22:5(7Z,10Z,13Z,16Z,19Z)) (SMP0015370, PW016242)

Organism: Homo sapiens
Category: Metabolite Pathway / Metabolic

## Reactions
1. Ethanolamine + Adenosine triphosphate => Adenosine diphosphate + Hydrogen Ion + O-Phosphoethanolamine; catalysed by Choline kinase alpha (CHKA); EC 2.7.1.82
2. Cytidine triphosphate + O-Phosphoethanolamine => CDP-Ethanolamine + Pyrophosphate; catalysed by Ethanolamine-phosphate cytidylyltransferase (PCYT2); EC 2.7.7.14
3. CDP-Ethanolamine + DG(18:3(9Z,12Z,15Z)/22:5(7Z,10Z,13Z,16Z,19Z)/0:0) => Cytidine monophosphate + PE(18:3(9Z,12Z,15Z)/22:5(7Z,10Z,13Z,16Z,19Z)); catalysed by Choline/ethanolaminephosphotransferase 1 (CEPT1)
4. PC(18:3(9Z,12Z,15Z)/22:5(7Z,10Z,13Z,16Z,19Z)) + L-Serine => Choline + PS(18:3(9Z,12Z,15Z)/22:5(7Z,10Z,13Z,16Z,19Z)); catalysed by Phosphatidylserine synthase 1 (PTDSS1); EC 2.7.8.-
5. PS(18:3(9Z,12Z,15Z)/22:5(7Z,10Z,13Z,16Z,19Z)) => PE(18:3(9Z,12Z,15Z)/22:5(7Z,10Z,13Z,16Z,19Z)) + Carbon dioxide; catalysed by Phosphatidylserine decarboxylase proenzyme (PISD)

## Linked pathways
Phosphatidylcholine Biosynthesis via PC(18:3(9Z,12Z,15Z)/22:5(7Z,10Z,13Z,16Z,19Z))

## Proteins
Phosphatidylserine synthase 1 (PTDSS1, P48651); Phosphatidylserine decarboxylase proenzyme (PISD, Q9UG56); Ethanolamine-phosphate cytidylyltransferase (PCYT2, Q99447); Choline/ethanolaminephosphotransferase 1 (CEPT1, Q9Y6K0); Choline kinase alpha (CHKA, P35790)

## Metabolites
Adenosine diphosphate; Adenosine triphosphate; CDP-Ethanolamine; Carbon dioxide; Choline; Cytidine monophosphate; Cytidine triphosphate; DG(18:3(9Z,12Z,15Z)/22:5(7Z,10Z,13Z,16Z,19Z)/0:0); Ethanolamine; Hydrogen Ion; L-Serine; O-Phosphoethanolamine; PC(18:3(9Z,12Z,15Z)/22:5(7Z,10Z,13Z,16Z,19Z)); PE(18:3(9Z,12Z,15Z)/22:5(7Z,10Z,13Z,16Z,19Z)); PS(18:3(9Z,12Z,15Z)/22:5(7Z,10Z,13Z,16Z,19Z)); Pyrophosphate

## Description
Phosphatidylethanolamines (PE) are a class of phospholipids that incorporate a phosphoric acid headgroup into a diacylglycerol backbone. They are the second most abundant phospholipid in eukaryotic cell membranes, and contrary to phosphatidylcholine, it is concentrated with phosphatidylserine in the cell membrane's inner leaflet. In Homo sapiens, there exist two phosphatidylethanolamine biosynthesis pathways. In the visualization, all enzymes that are dark green in colour are membrane-localized. The first pathway synthesizes phosphatidylethanolamine from ethanolamine via the Kennedy pathway. First, the cytosol-localized enzyme choline/ethanolamine kinase catalyzes the conversion of choline into phosphocholine. Second, choline-phosphate cytidylyltransferase, localized to the endoplasmic reticulum membrane, catalyzes the conversion of phosphocholine to CDP-choline. Last, choline/ethanolaminephosphotransferase catalyzes phosphatidylcholine biosynthesis from CDP-choline. It requires either magnesium or manganese ions as cofactors. Phosphatidylethanolamine is also synthesized from phosphatidylserine at the mitochondrial inner membrane by phosphatidylserine decarboxylase. Phosphatidylserine, itself, is synthesized using a base-exchange reaction with phosphatidylcholine. This reaction is catalyzed by phosphatidylserine synthase which is located in the endoplasmic reticulum membrane.

## References
PMID 22791820, PMID 10893425, PMID 19915674, PMID 1618328, PMID 16554811, PMID 15489334, PMID 9083101, PMID 14702039